One subsystem of Path2Models BMID000000142272, a genome-scale metabolic model of Francisella tularensis subsp. holarctica FSC200: 4 reactions and 2 genes.
The model assigns no subsystems; reactions are grouped by the KEGG pathway of their KEGG reaction, so a group may be only a fragment of its pathway. Arrows are two-way because the pipeline did not curate directions.

reaction | equation | compartment | EC | gene rule | PMID
D-glyceraldehyde-3-phosphate aldose-ketose-isomerase | glycerone phosphate ⇌ D-glyceraldehyde 3-phosphate | intracellular | 5.3.1.1 | FTS_1735 | -
1D-myo-Inositol 3-phosphate phosphohydrolase | H2O + 1D-myo-inositol 3-phosphate(2-) ⇌ myo-inositol + phosphate | intracellular | 3.1.3.25 | FTS_1103 | -
1D-myo-Inositol 4-phosphate phosphohydrolase | H2O + 1D-myo-inositol 4-phosphate(2-) ⇌ myo-inositol + phosphate | intracellular | 3.1.3.25 | FTS_1103 | -
1D-myo-Inositol 1-phosphate phosphohydrolase | H2O + 1D-myo-inositol 1-phosphate(2-) ⇌ myo-inositol + phosphate | intracellular | 3.1.3.25 | FTS_1103 | -

Genes: FTS_1735, FTS_1103

Subsystem: Inositol phosphate metabolism